model_Tgondii_diamond (BioSystemsUM/merlinv4_paper): Fructose and mannose metabolism
Organism: Toxoplasma gondii ME49
14 reactions and 19 genes.

1. ATP + D-Fructose <=> ADP + beta-D-Fructose 6-phosphate, EC 2.7.1.1, 2.7.1.4
   ATP + D-Fructose ⇌ ADP + beta-D-Fructose 6-phosphate  (inside)
   Genes: TGME49_265450

2. Diphosphate + beta-D-Fructose 6-phosphate <=> Orthophosphate + beta-D-Fructose 1,6-bisphosphate, EC 2.7.1.90
   Diphosphate + beta-D-Fructose 6-phosphate ⇌ beta-D-Fructose 1,6-bisphosphate + Orthophosphate  (inside)
   Genes: TGME49_281400 or TGME49_240890 or PFKII [TGME49_226960]

3. beta-D-Fructose 1,6-bisphosphate <=> Glycerone phosphate + D-Glyceraldehyde 3-phosphate, EC 4.1.2.13
   beta-D-Fructose 1,6-bisphosphate ⇌ Glycerone phosphate + D-Glyceraldehyde 3-phosphate  (inside)
   Genes: TGME49_321900 or TGME49_236050 or TGME49_236040

4. D-Fructose 1-phosphate <=> Glycerone phosphate + D-Glyceraldehyde, EC 4.1.2.13
   D-Fructose 1-phosphate ⇌ D-Glyceraldehyde + Glycerone phosphate  (inside)
   Genes: TGME49_321900 or TGME49_236040 or TGME49_236050

5. D-Glyceraldehyde 3-phosphate <=> Glycerone phosphate, EC 5.3.1.1
   D-Glyceraldehyde 3-phosphate ⇌ Glycerone phosphate  (inside)
   Genes: TPI-II [TGME49_233500] or TPI-I [TGME49_225930]

6. beta-D-Fructose 1,6-bisphosphate + H2O <=> beta-D-Fructose 6-phosphate + Orthophosphate, EC 3.1.3.11
   H2O + beta-D-Fructose 1,6-bisphosphate ⇌ beta-D-Fructose 6-phosphate + Orthophosphate  (inside)
   Genes: TGME49_205380 or TGME49_247510

7. D-Mannose 6-phosphate <=> beta-D-Fructose 6-phosphate, EC 5.3.1.8
   D-Mannose 6-phosphate ⇌ beta-D-Fructose 6-phosphate  (inside)
   Genes: TGME49_260140

8. D-Sorbitol + NADP+ <=> alpha-D-Glucose + NADPH + H+, EC 1.1.1.21
   D-Sorbitol + NADP+ ⇌ H+ + alpha-D-Glucose + NADPH  (inside)
   Genes: TGME49_270100 or TGME49_281620

9. ATP + D-Mannose <=> ADP + D-Mannose 6-phosphate, EC 2.7.1.1, 2.7.1.7
   ATP + D-Mannose ⇌ ADP + D-Mannose 6-phosphate  (inside)
   Genes: TGME49_265450

10. D-Mannose 6-phosphate <=> D-Mannose 1-phosphate, EC 5.4.2.8
   D-Mannose 6-phosphate ⇌ D-Mannose 1-phosphate  (inside)
   Genes: TGME49_239710

11. GTP + D-Mannose 1-phosphate <=> Diphosphate + GDP-mannose, EC 2.7.7.13
   GTP + D-Mannose 1-phosphate ⇌ Diphosphate + GDP-mannose  (inside)
   Genes: TGME49_257960

12. GDP-mannose <=> GDP-4-dehydro-6-deoxy-D-mannose + H2O, EC 4.2.1.47
   GDP-mannose ⇌ H2O + GDP-4-dehydro-6-deoxy-D-mannose  (inside)
   Genes: TGME49_238940

13. GDP-L-fucose + NADP+ <=> GDP-4-dehydro-6-deoxy-D-mannose + NADPH + H+, EC 1.1.1.271
   GDP-L-fucose + NADP+ ⇌ H+ + NADPH + GDP-4-dehydro-6-deoxy-D-mannose  (inside)
   Genes: TGME49_286220

14. D-Allose 6-phosphate <=> D-Allulose 6-phosphate, EC 5.3.1.6
   D-Allose 6-phosphate ⇌ D-Allulose 6-phosphate  (inside)
   Genes: TGME49_239310